Flagellar assembly - Yersinia enterocolitica subsp. palearctica Y11 (serotype:0:3)
KEGG pathway yey02040
Organism: Yersinia enterocolitica subsp. palearctica Y11 (serotype:0:3) (Prokaryotes > Bacteria > Enterobacteria > Yersinia)
Genes are placed on KEGG's reference pathway by orthology. The organism may not use every step.
Class: Cellular Processes > Cell motility

Genes
* Y11_14191: flagellar hook-basal body complex protein FliE [K02408]
* Y11_14201: flagellar M-ring protein FliF [K02409]
* Y11_14211: flagellar motor switch protein FliG [K02410]
* Y11_14221: flagellar assembly protein FliH [K02411]
* Y11_14231: flagellum-specific ATP synthase FliI [K02412; EC 7.4.2.8]
* Y11_14241: flagellar protein FliJ [K02413]
* Y11_24111: flagellar hook-length control protein FliK [K02414]
* Y11_14251: flagellar hook-length control protein FliK [K02414]
* Y11_24101: putative flagellar biogenesis protein. precursor [K02415]
* Y11_14261: flagellar biosynthesis protein FliL [K02415]
* Y11_14271: flagellar motor switch protein FliM [K02416]
* Y11_14281: flagellar motor switch protein FliN [K02417]
* Y11_14291: flagellar biosynthesis protein FliO [K02418]
* Y11_14301: flagellar biosynthesis protein FliP [K02419]
* Y11_14311: flagellar biosynthesis protein FliQ [K02420]
* Y11_14321: flagellar biosynthesis protein FliR [K02421]
* Y11_14511: flagellar protein FlhE [K03516]
* Y11_14521: flagellar biosynthesis protein FlhA [K02400]
* Y11_14531: flagellar biosynthesis protein FlhB [K02401]
* Y11_24351: flagellar basal-body P-ring formation protein FlgA [K02386]
* Y11_14451: flagellar basal-body P-ring formation protein FlgA [K02386]
* Y11_24341: flagellar basal-body rod protein FlgB [K02387]
* Y11_14441: flagellar basal-body rod protein FlgB [K02387]
* Y11_24331: flagellar basal-body rod protein FlgC [K02388]
* Y11_14431: flagellar basal-body rod protein FlgC [K02388]
* Y11_24321: flagellar basal-body rod modification protein FlgD [K02389]
* Y11_14421: flagellar basal-body rod modification protein FlgD [K02389]
* Y11_24311: flagellar hook protein FlgE [K02390]
* Y11_14411: flagellar hook protein FlgE [K02390]
* Y11_24301: flagellar basal-body rod protein FlgF [K02391]
* Y11_14401: flagellar basal-body rod protein FlgF [K02391]
* Y11_24291: flagellar basal-body rod protein FlgG [K02392]
* Y11_14391: flagellar basal-body rod protein FlgG [K02392]
* Y11_24281: flagellar L-ring protein FlgH [K02393]
* Y11_14381: flagellar L-ring protein FlgH [K02393]
* Y11_24261: flagellar P-ring protein FlgI [K02394]
* Y11_14371: flagellar P-ring protein FlgI [K02394]
* Y11_24251: flagellar protein FlgJ [peptidoglycan hydrolase] [K02395]
* Y11_14361: flagellar protein FlgJ [peptidoglycan hydrolase] [K02395]
* Y11_24241: flagellar hook-associated protein FlgK [K02396]
* Y11_14351: flagellar hook-associated protein FlgK [K02396]
* Y11_24231: flagellar hook-associated protein FlgL [K02397]
* Y11_14331: flagellar hook-associated protein FlgL [K02397]
* Y11_24161: flagellin protein FlaA [K02406]
* Y11_14021: flagellar biosynthesis protein FliC [K02406]
* Y11_14041: flagellar biosynthesis protein FliC [K02406]
* Y11_14061: flagellar biosynthesis protein FliC [K02406]
* Y11_24141: flagellar hook-associated protein FliD [K02407]
* Y11_14071: flagellar hook-associated protein FliD [K02407]
* Y11_24131: flagellar biosynthesis protein FliS [K02422]
* Y11_14081: flagellar biosynthesis protein FliS [K02422]
* Y11_14091: flagellar biosynthesis protein FliT [K02423]
* Y11_24081: flagellar motor rotation protein MotA [K02556]
* Y11_14661: flagellar motor rotation protein MotA [K02556]
* Y11_24071: flagellar motor rotation protein MotB [K02557]
* Y11_14651: flagellar motor rotation protein MotB [K02557]
* Y11_24361: putative flagellar regulatory protein [K02398]
* Y11_14461: negative regulator of flagellin synthesis FlgM [K02398]
* Y11_24371: hypothetical protein [K02399]
* Y11_14471: flagellar biosynthesis protein FlgN [K02399]
* Y11_13961: cystine ABC transporter, periplasmic cystine-binding protein FliY [K02424]
* Y11_13991: flagellar biosynthesis protein FliZ [K02425]
* Y11_25101: RNA polymerase sigma factor RpoD [K03086]
* Y11_14691: flagellar transcriptional activator FlhD [K02403]
* Y11_14681: flagellar transcriptional activator FlhC [K02402]
* Y11_26501: RNA polymerase sigma-54 factor RpoN [K03092]
* Y11_24091: RNA polymerase sigma factor for flagellar operon [K02405]
* Y11_14001: RNA polymerase sigma factor for flagellar operon [K02405]

Related pathways
* Bacterial chemotaxis; Bacterial secretion system
